Purine catabolism in Campylobacter subantarcticus LMG 24374
Subsystem of AGORA2 Campylobacter subantarcticus LMG 24374, a genome-scale metabolic model of Campylobacter subantarcticus LMG 24374, version 2.01. It holds 7 reactions and 4 genes.

1. 5aizc decarboxylase, EC 4.1.1.21
   5-amino-1-(5-phospho-D-ribosyl)imidazole-4-carboxylate + proton -> 5-amino-1-(5-phospho-D-ribosyl)imidazole + Carbon dioxide  (cytosol)
   Genes: CSUB8521_RS05860 or CSUB8521_RS05860

2. 5-Nucleotidase (IMP), EC 3.1.3.5, 3.1.3.99
   Water + IMP -> Inosine + hydrogenphosphate  (cytosol)
   Genes: CSUB8521_RS07850 or CSUB8521_RS00900

3. Purine-Nucleoside Phosphorylase (Inosine), EC 2.4.2.1, 2.4.2.15
   Inosine + hydrogenphosphate <-> Hypoxanthine + alpha-D-Ribose 1-phosphate  (cytosol)
   Genes: CSUB8521_RS00090

4. Purine-Nucleoside Phosphorylase (Deoxyinosine), EC 2.4.2.1, 2.4.2.4
   Deoxyinosine + hydrogenphosphate <-> 2-Deoxy-D-ribose 1-phosphate + Hypoxanthine  (cytosol)
   Genes: CSUB8521_RS00090

5. Purine-Nucleoside Phosphorylase (Deoxyadenosine), EC 2.4.2.1
   2-deoxyadenosine + hydrogenphosphate <-> 2-Deoxy-D-ribose 1-phosphate + Adenine  (cytosol)
   Genes: CSUB8521_RS00090

6. Purine-Nucleoside Phosphorylase (Deoxyguanosine), EC 2.4.2.1, 2.4.2.4
   Deoxyguanosine + hydrogenphosphate <-> 2-Deoxy-D-ribose 1-phosphate + Guanine  (cytosol)
   Genes: CSUB8521_RS00090

7. Purine-Nucleoside Phosphorylase (Guanosine), EC 2.4.2.1, 2.4.2.15
   Guanosine + hydrogenphosphate <-> Guanine + alpha-D-Ribose 1-phosphate  (cytosol)
   Genes: CSUB8521_RS00090